Biosynthesis of secondary metabolites - Streptomyces deccanensis (part 1 of 3)
KEGG pathway sdec01110
Organism: Streptomyces deccanensis (Prokaryotes > Bacteria > Actinomycetota > Streptomyces)
Genes are placed on KEGG's reference pathway by orthology. The organism may not use every step.
Class: Pathway map

Heme biosynthesis, plants and bacteria, glutamate => heme (module M00121, complete in this genome)
1. L-Glutamate <=> L-Glutamyl-tRNA(Glu). tRNA(Glu) + L-Glutamate + ATP <=> L-Glutamyl-tRNA(Glu) + Diphosphate + AMP (R05578, EC 6.1.1.17). Catalysed by glutamyl-tRNA synthetase: gltX (L3078_32240).
2. L-Glutamyl-tRNA(Glu) <=> (S)-4-Amino-5-oxopentanoate. L-Glutamyl-tRNA(Glu) + NADPH + H+ <=> (S)-4-Amino-5-oxopentanoate + tRNA(Glu) + NADP+ (R04109, EC 1.2.1.70). Catalysed by glutamyl-tRNA reductase: L3078_27000.
3. (S)-4-Amino-5-oxopentanoate <=> 5-Aminolevulinate. 5-Aminolevulinate <=> (S)-4-Amino-5-oxopentanoate (R02272, EC 5.4.3.8). Catalysed by glutamate-1-semialdehyde 2,1-aminomutase: hemL (L3078_27190).
4. 5-Aminolevulinate <=> Porphobilinogen. 2 5-Aminolevulinate <=> Porphobilinogen + 2 H2O (R00036, EC 4.2.1.24). Catalysed by porphobilinogen synthase: hemB (L3078_27015).
5. Porphobilinogen <=> Hydroxymethylbilane. 4 Porphobilinogen + H2O <=> Hydroxymethylbilane + 4 Ammonia (R00084, EC 2.5.1.61). Catalysed by hydroxymethylbilane synthase: hemC (L3078_27005), hemC (L3078_41910).
6. Hydroxymethylbilane <=> Uroporphyrinogen III. Hydroxymethylbilane <=> Uroporphyrinogen III + H2O (R03165, EC 4.2.1.75). Catalysed by uroporphyrinogen-III synthase: L3078_18025; uroporphyrinogen III methyltransferase / synthase: L3078_27010.
7. Uroporphyrinogen III <=> Coproporphyrinogen III. Uroporphyrinogen III <=> Coproporphyrinogen III + 4 CO2 (R03197, EC 4.1.1.37). Catalysed by uroporphyrinogen decarboxylase: hemE (L3078_35185).
8. Coproporphyrinogen III <=> Protoporphyrinogen IX. Coproporphyrinogen III + 2 S-Adenosyl-L-methionine <=> Protoporphyrinogen IX + 2 CO2 + 2 L-Methionine + 2 5'-Deoxyadenosine (R06895, EC 1.3.98.3). Catalysed by oxygen-independent coproporphyrinogen III oxidase: L3078_41775.
9. Protoporphyrinogen IX <=> Protoporphyrin. Protoporphyrinogen IX + 3 Oxygen <=> Protoporphyrin + 3 Hydrogen peroxide (R03222, EC 1.3.3.4). Catalysed by protoporphyrinogen/coproporphyrinogen III oxidase: hemG (L3078_35210). Alternatively: Protoporphyrinogen IX + 3 Quinone <=> Protoporphyrin + 3 Hydroquinone (R09489, EC 1.3.5.3). Catalysed by menaquinone-dependent protoporphyrinogen oxidase: L3078_42970.
10. Protoporphyrin <=> Heme. Protoporphyrin + Fe2+ <=> Heme + 2 H+ (R00310, EC 4.98.1.1). Catalysed by protoporphyrin/coproporphyrin ferrochelatase: L3078_33675.

Valine/isoleucine biosynthesis, pyruvate => valine / 2-oxobutanoate => isoleucine (module M00019, complete in this genome)
1. Pyruvate <=> (S)-2-Acetolactate. (S)-2-Acetolactate + CO2 <=> 2 Pyruvate (R00226, EC 2.2.1.6). Catalysed by acetolactate synthase I/II/III large subunit: L3078_16790, L3078_32065, L3078_40040; acetolactate synthase I/III small subunit: ilvN (L3078_32070).
2. (S)-2-Acetolactate <=> 3-Hydroxy-3-methyl-2-oxobutanoic acid (R05071, EC 1.1.1.86). Catalysed by ketol-acid reductoisomerase: L3078_04900, ilvC (L3078_32075).
3. 3-Hydroxy-3-methyl-2-oxobutanoic acid <=> (R)-2,3-Dihydroxy-3-methylbutanoate. (R)-2,3-Dihydroxy-3-methylbutanoate + NADP+ <=> 3-Hydroxy-3-methyl-2-oxobutanoic acid + NADPH + H+ (R04440, EC 1.1.1.86). Catalysed by ketol-acid reductoisomerase: L3078_04900, ilvC.
* Alternative to steps 2-3: (S)-2-Acetolactate => (R)-2,3-Dihydroxy-3-methylbutanoate. (R)-2,3-Dihydroxy-3-methylbutanoate + NADP+ <=> (S)-2-Acetolactate + NADPH + H+ (R04439, EC 1.1.1.86). Catalysed by ketol-acid reductoisomerase: L3078_04900, ilvC.
4. (R)-2,3-Dihydroxy-3-methylbutanoate <=> 3-Methyl-2-oxobutanoic acid. (R)-2,3-Dihydroxy-3-methylbutanoate <=> 3-Methyl-2-oxobutanoic acid + H2O (R04441, EC 4.2.1.9). Catalysed by dihydroxy-acid dehydratase: ilvD (L3078_26870).
5. 3-Methyl-2-oxobutanoic acid <=> L-Valine. L-Valine + 2-Oxoglutarate <=> 3-Methyl-2-oxobutanoic acid + L-Glutamate (R01214, EC 2.6.1.42). Catalysed by branched-chain amino acid aminotransferase: L3078_08770, L3078_32145.
6. New starting compound: 2-Oxobutanoate <=> (S)-2-Aceto-2-hydroxybutanoate. Pyruvate + 2-Oxobutanoate <=> (S)-2-Aceto-2-hydroxybutanoate + CO2 (R08648, EC 2.2.1.6). Catalysed by acetolactate synthase I/II/III large subunit: L3078_16790, L3078_32065, L3078_40040; acetolactate synthase I/III small subunit: ilvN.
7. (S)-2-Aceto-2-hydroxybutanoate <=> (R)-3-Hydroxy-3-methyl-2-oxopentanoate (R05069, EC 1.1.1.86). Catalysed by ketol-acid reductoisomerase: L3078_04900, ilvC.
8. (R)-3-Hydroxy-3-methyl-2-oxopentanoate <=> (R)-2,3-Dihydroxy-3-methylpentanoate. (R)-2,3-Dihydroxy-3-methylpentanoate + NADP+ <=> (R)-3-Hydroxy-3-methyl-2-oxopentanoate + NADPH + H+ (R05068, EC 1.1.1.86). Catalysed by ketol-acid reductoisomerase: L3078_04900, ilvC.
9. (R)-2,3-Dihydroxy-3-methylpentanoate <=> (S)-3-Methyl-2-oxopentanoic acid. (R)-2,3-Dihydroxy-3-methylpentanoate <=> (S)-3-Methyl-2-oxopentanoic acid + H2O (R05070, EC 4.2.1.9). Catalysed by dihydroxy-acid dehydratase: ilvD.
10. (S)-3-Methyl-2-oxopentanoic acid <=> L-Isoleucine. L-Isoleucine + 2-Oxoglutarate <=> (S)-3-Methyl-2-oxopentanoic acid + L-Glutamate (R02199, EC 2.6.1.42). Catalysed by branched-chain amino acid aminotransferase: L3078_08770, L3078_32145.

Histidine biosynthesis, PRPP => histidine (module M00026, complete in this genome)
1. 5-Phospho-alpha-D-ribose 1-diphosphate <=> 1-(5-Phospho-D-ribosyl)-ATP. 1-(5-Phospho-D-ribosyl)-ATP + Diphosphate <=> ATP + 5-Phospho-alpha-D-ribose 1-diphosphate (R01071, EC 2.4.2.17). Catalysed by ATP phosphoribosyltransferase: hisG (L3078_08245).
2. 1-(5-Phospho-D-ribosyl)-ATP <=> Phosphoribosyl-AMP. 1-(5-Phospho-D-ribosyl)-ATP + H2O <=> Phosphoribosyl-AMP + Diphosphate (R04035, EC 3.6.1.31). Catalysed by phosphoribosyl-ATP pyrophosphohydrolase: L3078_08250.
3. Phosphoribosyl-AMP <=> 5-(5-Phospho-D-ribosylaminoformimino)-1-(5-phosphoribosyl)-imidazole-4-carboxamide. Phosphoribosyl-AMP + H2O <=> 5-(5-Phospho-D-ribosylaminoformimino)-1-(5-phosphoribosyl)-imidazole-4-carboxamide (R04037, EC 3.5.4.19). Catalysed by phosphoribosyl-AMP cyclohydrolase: hisI (L3078_12055).
4. 5-(5-Phospho-D-ribosylaminoformimino)-1-(5-phosphoribosyl)-imidazole-4-carboxamide <=> N-(5'-Phospho-D-1'-ribulosylformimino)-5-amino-1-(5''-phospho-D-ribosyl)-4-imidazolecarboxamide (R04640, EC 5.3.1.16). Catalysed by phosphoribosyl isomerase A: priA (L3078_12075).
5. N-(5'-Phospho-D-1'-ribulosylformimino)-5-amino-1-(5''-phospho-D-ribosyl)-4-imidazolecarboxamide <=> D-erythro-1-(Imidazol-4-yl)glycerol 3-phosphate. N-(5'-Phospho-D-1'-ribulosylformimino)-5-amino-1-(5''-phospho-D-ribosyl)-4-imidazolecarboxamide + L-Glutamine <=> D-erythro-1-(Imidazol-4-yl)glycerol 3-phosphate + 1-(5'-Phosphoribosyl)-5-amino-4-imidazolecarboxamide + L-Glutamate (R04558, EC 4.3.2.10). Catalysed by imidazole glycerol-phosphate synthase subunit HisF: hisF (L3078_12065); imidazole glycerol-phosphate synthase subunit HisH: hisH (L3078_12080).
6. D-erythro-1-(Imidazol-4-yl)glycerol 3-phosphate <=> 3-(Imidazol-4-yl)-2-oxopropyl phosphate. D-erythro-1-(Imidazol-4-yl)glycerol 3-phosphate <=> 3-(Imidazol-4-yl)-2-oxopropyl phosphate + H2O (R03457, EC 4.2.1.19). Catalysed by imidazoleglycerol-phosphate dehydratase: hisB (L3078_12090).
7. 3-(Imidazol-4-yl)-2-oxopropyl phosphate <=> L-Histidinol phosphate. L-Histidinol phosphate + 2-Oxoglutarate <=> 3-(Imidazol-4-yl)-2-oxopropyl phosphate + L-Glutamate (R03243, EC 2.6.1.9). Catalysed by histidinol-phosphate aminotransferase: cobC (L3078_10755), L3078_12095, hisC (L3078_22685).
8. L-Histidinol phosphate <=> L-Histidinol. L-Histidinol phosphate + H2O <=> L-Histidinol + Orthophosphate (R03013, EC 3.1.3.15). Catalysed by histidinol-phosphatase: hisN (L3078_30525).
9. L-Histidinol <=> L-Histidinal. L-Histidinol + NAD+ <=> L-Histidinal + NADH + H+ (R03012, EC 1.1.1.23). Catalysed by histidinol dehydrogenase: hisD (L3078_12100).
10. L-Histidinal <=> L-Histidine. L-Histidinal + H2O + NAD+ <=> L-Histidine + NADH + H+ (R01163, EC 1.1.1.23). Catalysed by histidinol dehydrogenase: hisD.

C5 isoprenoid biosynthesis, non-mevalonate pathway (module M00096, complete in this genome)
1. D-Glyceraldehyde 3-phosphate + Pyruvate <=> 1-Deoxy-D-xylulose 5-phosphate. Pyruvate + D-Glyceraldehyde 3-phosphate <=> 1-Deoxy-D-xylulose 5-phosphate + CO2 (R05636, EC 2.2.1.7). Catalysed by 1-deoxy-D-xylulose-5-phosphate synthase: dxs (L3078_35105), dxs (L3078_39050).
2. 1-Deoxy-D-xylulose 5-phosphate <=> 2-C-Methyl-D-erythritol 4-phosphate. 2-C-Methyl-D-erythritol 4-phosphate + NADP+ <=> 1-Deoxy-D-xylulose 5-phosphate + NADPH + H+ (R05688, EC 1.1.1.267). Catalysed by 1-deoxy-D-xylulose-5-phosphate reductoisomerase: dxr (L3078_32885).
3. 2-C-Methyl-D-erythritol 4-phosphate <=> 4-(Cytidine 5'-diphospho)-2-C-methyl-D-erythritol. 2-C-Methyl-D-erythritol 4-phosphate + CTP <=> 4-(Cytidine 5'-diphospho)-2-C-methyl-D-erythritol + Diphosphate (R05633, EC 2.7.7.60). Catalysed by 2-C-methyl-D-erythritol 4-phosphate cytidylyltransferase: ispD (L3078_20985).
4. 4-(Cytidine 5'-diphospho)-2-C-methyl-D-erythritol <=> 2-Phospho-4-(cytidine 5'-diphospho)-2-C-methyl-D-erythritol. 4-(Cytidine 5'-diphospho)-2-C-methyl-D-erythritol + ATP <=> 2-Phospho-4-(cytidine 5'-diphospho)-2-C-methyl-D-erythritol + ADP (R05634, EC 2.7.1.148). Catalysed by 4-diphosphocytidyl-2-C-methyl-D-erythritol kinase: L3078_19110.
5. 2-Phospho-4-(cytidine 5'-diphospho)-2-C-methyl-D-erythritol <=> 2-C-Methyl-D-erythritol 2,4-cyclodiphosphate. 2-Phospho-4-(cytidine 5'-diphospho)-2-C-methyl-D-erythritol <=> 2-C-Methyl-D-erythritol 2,4-cyclodiphosphate + CMP (R05637, EC 4.6.1.12). Catalysed by 2-C-methyl-D-erythritol 2,4-cyclodiphosphate synthase: ispF (L3078_20980).
6. 2-C-Methyl-D-erythritol 2,4-cyclodiphosphate <=> 1-Hydroxy-2-methyl-2-butenyl 4-diphosphate. 2-C-Methyl-D-erythritol 2,4-cyclodiphosphate + 2 Reduced ferredoxin <=> 1-Hydroxy-2-methyl-2-butenyl 4-diphosphate + H2O + 2 Oxidized ferredoxin (R08689, EC 1.17.7.1). Catalysed by (E)-4-hydroxy-3-methylbut-2-enyl-diphosphate synthase: ispG (L3078_32895), ispG (L3078_39045). Alternatively: 1-Hydroxy-2-methyl-2-butenyl 4-diphosphate + H2O + Oxidized flavodoxin <=> 2-C-Methyl-D-erythritol 2,4-cyclodiphosphate + Reduced flavodoxin (R10859, EC 1.17.7.3). Catalysed by (E)-4-hydroxy-3-methylbut-2-enyl-diphosphate synthase: ispG.
7. 1-Hydroxy-2-methyl-2-butenyl 4-diphosphate <=> Isopentenyl diphosphate. 1-Hydroxy-2-methyl-2-butenyl 4-diphosphate + 2 Reduced ferredoxin + 2 H+ <=> Isopentenyl diphosphate + 2 Oxidized ferredoxin + H2O (R05884, EC 1.17.7.4). Catalysed by 4-hydroxy-3-methylbut-2-en-1-yl diphosphate reductase: L3078_29880.
8. Isopentenyl diphosphate <=> Dimethylallyl diphosphate (R01123, EC 5.3.3.2). Catalysed by isopentenyl-diphosphate Delta-isomerase: idi (L3078_38955).

Type II polyketide backbone biosynthesis, acyl-CoA + malonyl-CoA => polyketide (module M00778, complete in this genome)
1. Malonyl-CoA <=> 3,5,7,9,11,13,15-Heptaoxo-hexadecanoyl-[acp]. 8 Malonyl-CoA + Acyl-carrier protein <=> 3,5,7,9,11,13,15-Heptaoxo-hexadecanoyl-[acp] + 8 CO2 + 8 CoA (R09258, EC 2.3.1.-). Catalysed by minimal PKS ketosynthase (KS/KS alpha): L3078_20575; minimal PKS chain-length factor (CLF/KS beta): L3078_20580; minimal PKS acyl carrier protein: L3078_20585.
2. 3,5,7,9,11,13,15-Heptaoxo-hexadecanoyl-[acp] <=> 7,9,12-Octaketide intermediate 1 (R09259). Catalysed by minimal PKS ketosynthase (KS/KS alpha): L3078_20575; minimal PKS chain-length factor (CLF/KS beta): L3078_20580; minimal PKS acyl carrier protein: L3078_20585.
3. 7,9,12-Octaketide intermediate 1 <=> 7,9,12-Octaketide intermediate 2. 7,9,12-Octaketide intermediate 1 + NADPH + H+ <=> 7,9,12-Octaketide intermediate 2 + NADP+ (R09262, EC 1.1.1.-). Catalysed by ketoreductase: fabG (L3078_20590).
4. 7,9,12-Octaketide intermediate 2 <=> 7,9,12-Octaketide intermediate 3. 7,9,12-Octaketide intermediate 2 <=> 7,9,12-Octaketide intermediate 3 + 2 H2O (R09265, EC 4.2.1.-). Catalysed by aromatase: L3078_20595.
5. 7,9,12-Octaketide intermediate 3 <=> Octaketide bicyclic intermediate. 7,9,12-Octaketide intermediate 3 <=> Octaketide bicyclic intermediate + H2O (R09305, EC 4.-.-.-). Catalysed by cyclase: L3078_09675.
6. From the substrate of step 1: Malonamoyl-[acyl-carrier protein] + Malonyl-CoA <=> 18-Carbamoyl-3,5,7,9,11,13,15,17-octaoxooctadecanoyl-[acp]. Malonamoyl-[acyl-carrier protein] + 8 Malonyl-CoA <=> 18-Carbamoyl-3,5,7,9,11,13,15,17-octaoxooctadecanoyl-[acp] + 8 CO2 + 8 CoA (R11516, EC 2.3.1.260). Catalysed by minimal PKS ketosynthase (KS/KS alpha): L3078_20575; minimal PKS chain-length factor (CLF/KS beta): L3078_20580; minimal PKS acyl carrier protein: L3078_20585.
7. 18-Carbamoyl-3,5,7,9,11,13,15,17-octaoxooctadecanoyl-[acp] <=> C-9 Reduced nonaketamide. 18-Carbamoyl-3,5,7,9,11,13,15,17-octaoxooctadecanoyl-[acp] + NADPH + H+ <=> C-9 Reduced nonaketamide + NADP+ (R06642, EC 1.1.1.-). Catalysed by ketoreductase: fabG.
8. C-9 Reduced nonaketamide <=> Nonaketamide monocyclic intermediate. Reaction R09187. No gene is listed for this step.
9. Nonaketamide monocyclic intermediate <=> Nonaketamide tricyclic intermediate. Reaction R09188. No gene is listed for this step.
10. From the substrate of step 6: Malonyl-CoA <=> 3,5,7,9,11,13,15,17,19-Nonaoxo-eicosanoyl-[acp]. 10 Malonyl-CoA + Acyl-carrier protein <=> 3,5,7,9,11,13,15,17,19-Nonaoxo-eicosanoyl-[acp] + 10 CO2 + 10 CoA (R06643, EC 2.3.1.235, 2.3.1.-). Catalysed by minimal PKS ketosynthase (KS/KS alpha): L3078_20575; minimal PKS chain-length factor (CLF/KS beta): L3078_20580; minimal PKS acyl carrier protein: L3078_20585.
11. 3,5,7,9,11,13,15,17,19-Nonaoxo-eicosanoyl-[acp] => 7,9,12-Decaketide intermediate 1. Reaction R09260. No gene is listed for this step.
12. 7,9,12-Decaketide intermediate 1 <=> 7,9,12-Decaketide intermediate 2. 7,9,12-Decaketide intermediate 1 + NADPH + H+ <=> 7,9,12-Decaketide intermediate 2 + NADP+ (R09263, EC 1.1.1.-). Catalysed by ketoreductase: fabG.
13. 7,9,12-Decaketide intermediate 2 <=> 7,9,12-Decaketide intermediate 3. Reaction R09266. No gene is listed for this step.
14. 7,9,12-Decaketide intermediate 3 <=> Deoxynogalonate. Reaction R09325. No gene is listed for this step.
15. From the product of step 10: 3,5,7,9,11,13,15,17,19-Nonaoxo-eicosanoyl-[acp] <=> 7,12-Decaketide intermediate 1. Reaction R09268. No gene is listed for this step.
16. 7,12-Decaketide intermediate 1 <=> Decaketide tricyclic intermediate. Reaction R09350. No gene is listed for this step.
17. From the product of step 10: 3,5,7,9,11,13,15,17,19-Nonaoxo-eicosanoyl-[acp] <=> 9,14-Decaketide intermediate 1. Reaction R09269. No gene is listed for this step.

Siroheme biosynthesis, glutamyl-tRNA => siroheme (module M00846, complete in this genome)
1. L-Glutamyl-tRNA(Glu) <=> (S)-4-Amino-5-oxopentanoate. Reaction R04109 (L3078_27000), as in step 2 of module M00121.
2. (S)-4-Amino-5-oxopentanoate <=> 5-Aminolevulinate. Reaction R02272 (hemL), as in step 3 of module M00121.
3. 5-Aminolevulinate <=> Porphobilinogen. Reaction R00036 (hemB), as in step 4 of module M00121.
4. Porphobilinogen <=> Hydroxymethylbilane. Reaction R00084 (hemC), as in step 5 of module M00121.
5. Hydroxymethylbilane <=> Uroporphyrinogen III. Reaction R03165 (L3078_18025, L3078_27010), as in step 6 of module M00121.
6. Uroporphyrinogen III <=> Precorrin 2. 2 S-Adenosyl-L-methionine + Uroporphyrinogen III <=> 2 S-Adenosyl-L-homocysteine + Precorrin 2 (R03194, EC 2.1.1.107). Catalysed by uroporphyrin-III C-methyltransferase / precorrin-2 dehydrogenase / sirohydrochlorin ferrochelatase: cobA (L3078_08835); uroporphyrinogen III methyltransferase / synthase: L3078_27010.
7. Precorrin 2 <=> Sirohydrochlorin. Precorrin 2 + NAD+ <=> Sirohydrochlorin + NADH + H+ (R03947, EC 1.3.1.76). Catalysed by uroporphyrin-III C-methyltransferase / precorrin-2 dehydrogenase / sirohydrochlorin ferrochelatase: cobA.
8. Sirohydrochlorin <=> Siroheme. Siroheme + 2 H+ <=> Fe2+ + Sirohydrochlorin (R02864, EC 4.99.1.4). Catalysed by uroporphyrin-III C-methyltransferase / precorrin-2 dehydrogenase / sirohydrochlorin ferrochelatase: cobA.

Threonine biosynthesis, aspartate => homoserine => threonine (module M00018, complete in this genome)
1. L-Aspartate <=> 4-Phospho-L-aspartate. ATP + L-Aspartate <=> ADP + 4-Phospho-L-aspartate (R00480, EC 2.7.2.4). Catalysed by aspartate kinase: L3078_25850.
2. 4-Phospho-L-aspartate <=> L-Aspartate 4-semialdehyde. L-Aspartate 4-semialdehyde + Orthophosphate + NADP+ <=> 4-Phospho-L-aspartate + NADPH + H+ (R02291, EC 1.2.1.11). Catalysed by aspartate-semialdehyde dehydrogenase: L3078_15940, L3078_25855.
3. L-Aspartate 4-semialdehyde <=> L-Homoserine. L-Homoserine + NAD+ <=> L-Aspartate 4-semialdehyde + NADH + H+ (R01773, EC 1.1.1.3). Catalysed by homoserine dehydrogenase: L3078_31160. Alternatively: L-Homoserine + NADP+ <=> L-Aspartate 4-semialdehyde + NADPH + H+ (R01775, EC 1.1.1.3). Catalysed by homoserine dehydrogenase: L3078_31160.
4. L-Homoserine <=> O-Phospho-L-homoserine. ATP + L-Homoserine <=> ADP + O-Phospho-L-homoserine (R01771, EC 2.7.1.39). Catalysed by homoserine kinase: thrB (L3078_31170).
5. O-Phospho-L-homoserine <=> L-Threonine. O-Phospho-L-homoserine + H2O <=> L-Threonine + Orthophosphate (R01466, EC 4.2.3.1). Catalysed by threonine synthase: thrC (L3078_20775), L3078_29940, thrC (L3078_31165).

Lycopene biosynthesis, geranylgeranyl-PP => lycopene (module M00097, complete in this genome)
1. Geranylgeranyl diphosphate <=> Prephytoene diphosphate. 2 Geranylgeranyl diphosphate <=> Diphosphate + Prephytoene diphosphate (R02065, EC 2.5.1.32). Catalysed by 15-cis-phytoene synthase: hpnD (L3078_39015), L3078_42680.
2. Prephytoene diphosphate <=> 15-cis-Phytoene. Prephytoene diphosphate <=> Diphosphate + 15-cis-Phytoene (R04218, EC 2.5.1.32). Catalysed by 15-cis-phytoene synthase: hpnD, L3078_42680.
3. 15-cis-Phytoene <=> 15,9'-dicis-Phytofluene. Reaction R09653. No gene is listed for this step.
4. 15,9'-dicis-Phytofluene <=> 9,15,9'-tricis-zeta-Carotene. Reaction R09654. No gene is listed for this step.
5. 9,15,9'-tricis-zeta-Carotene <=> 9,9'-dicis-zeta-Carotene. Reaction R09655. No gene is listed for this step.
6. 9,9'-dicis-zeta-Carotene <=> 7,9,9'-tricis-Neurosporene. Reaction R09656. No gene is listed for this step.
7. 7,9,9'-tricis-Neurosporene <=> 7,9,7',9'-tetracis-Lycopene. Reaction R09658. No gene is listed for this step.
8. 7,9,7',9'-tetracis-Lycopene <=> Lycopene. Reaction R07512. No gene is listed for this step.
9. From the product of step 2: 15-cis-Phytoene <=> all-trans-Phytofluene. 15-cis-Phytoene + Acceptor <=> all-trans-Phytofluene + Reduced acceptor (R09692, EC 1.3.99.28, 1.3.99.29, 1.3.99.31). Catalysed by phytoene desaturase: crtI (L3078_42675).
10. all-trans-Phytofluene <=> all-trans-zeta-Carotene. all-trans-Phytofluene + Acceptor <=> all-trans-zeta-Carotene + Reduced acceptor (R04787, EC 1.3.99.28, 1.3.99.29, 1.3.99.31). Catalysed by phytoene desaturase: crtI.
11. all-trans-zeta-Carotene <=> all-trans-Neurosporene. all-trans-zeta-Carotene + Reduced acceptor + Oxygen <=> all-trans-Neurosporene + 2 H2O + Acceptor (R04798, EC 1.3.99.26, 1.3.99.28, 1.3.99.31). Catalysed by phytoene desaturase: crtI.
12. all-trans-Neurosporene <=> Lycopene. all-trans-Neurosporene + Reduced acceptor + Oxygen <=> Lycopene + Acceptor + 2 H2O (R04800, EC 1.3.99.26, 1.3.99.31). Catalysed by phytoene desaturase: crtI.

Ornithine-ammonia cycle (module M00978, complete in this genome)
1. Ammonia <=> L-Glutamine. ATP + L-Glutamate + Ammonia <=> ADP + Orthophosphate + L-Glutamine (R00253, EC 6.3.1.2). Catalysed by glutamine synthetase: L3078_09145, glnA (L3078_12880), L3078_12950, glnA (L3078_13105), L3078_34400, L3078_40770.
2. L-Glutamine <=> Carbamoyl phosphate. 2 ATP + L-Glutamine + HCO3- + H2O <=> 2 ADP + Orthophosphate + L-Glutamate + Carbamoyl phosphate (R00575, EC 6.3.5.5). Catalysed by carbamoyl-phosphate synthase large subunit: carB (L3078_08430); carbamoyl-phosphate synthase small subunit: carA (L3078_08435).
3. Carbamoyl phosphate <=> L-Citrulline. Carbamoyl phosphate + L-Ornithine <=> Orthophosphate + L-Citrulline (R01398, EC 2.1.3.3). Catalysed by ornithine carbamoyltransferase: argF (L3078_34825).
4. L-Citrulline <=> N-(L-Arginino)succinate. ATP + L-Citrulline + L-Aspartate <=> AMP + Diphosphate + N-(L-Arginino)succinate (R01954, EC 6.3.4.5). Catalysed by argininosuccinate synthase: argG (L3078_23830).
5. N-(L-Arginino)succinate <=> L-Arginine. N-(L-Arginino)succinate <=> Fumarate + L-Arginine (R01086, EC 4.3.2.1). Catalysed by argininosuccinate lyase: argH (L3078_08915).
6. L-Arginine <=> CO2 + Ammonia. L-Arginine + 2 H2O <=> L-Ornithine + CO2 + 2 Ammonia (R13308, EC 3.5.3.27). Catalysed by arginine dihydrolase: L3078_07205.

Pantothenate biosynthesis, valine/L-aspartate => pantothenate (module M00119, complete in this genome)
1. L-Valine <=> 3-Methyl-2-oxobutanoic acid. Reaction R01214 (L3078_08770, L3078_32145), as in step 5 of module M00019.
2. 3-Methyl-2-oxobutanoic acid <=> 2-Dehydropantoate. 5,10-Methylenetetrahydrofolate + 3-Methyl-2-oxobutanoic acid + H2O <=> Tetrahydrofolate + 2-Dehydropantoate (R01226, EC 2.1.2.11). Catalysed by 3-methyl-2-oxobutanoate hydroxymethyltransferase: panB (L3078_13155).
3. 2-Dehydropantoate <=> (R)-Pantoate. (R)-Pantoate + NADP+ <=> 2-Dehydropantoate + NADPH + H+ (R02472, EC 1.1.1.169). Catalysed by 2-dehydropantoate 2-reductase: L3078_13950, L3078_37965.
4. New starting compound: L-Aspartate <=> beta-Alanine. L-Aspartate <=> beta-Alanine + CO2 (R00489, EC 4.1.1.11, 4.1.1.15). Catalysed by aspartate 1-decarboxylase: L3078_39610; glutamate decarboxylase: L3078_26565.
5. (R)-Pantoate + beta-Alanine <=> Pantothenate. ATP + (R)-Pantoate + beta-Alanine <=> AMP + Diphosphate + Pantothenate (R02473, EC 6.3.2.1). Catalysed by pantoate--beta-alanine ligase: panC (L3078_26720).

Leucine biosynthesis, 2-oxoisovalerate => 2-oxoisocaproate (module M00432, complete in this genome)
1. 3-Methyl-2-oxobutanoic acid + Acetyl-CoA <=> alpha-Isopropylmalate. alpha-Isopropylmalate + CoA <=> Acetyl-CoA + 3-Methyl-2-oxobutanoic acid + H2O (R01213, EC 2.3.3.13). Catalysed by 2-isopropylmalate synthase: leuA (L3078_15190), cimA (L3078_32150).
2. alpha-Isopropylmalate <=> (2R,3S)-3-Isopropylmalate. alpha-Isopropylmalate <=> 2-Isopropylmaleate + H2O (R03968, EC 4.2.1.33). Catalysed by 3-isopropylmalate/(R)-2-methylmalate dehydratase large subunit: leuC (L3078_32280); 3-isopropylmalate/(R)-2-methylmalate dehydratase small subunit: leuD (L3078_32285). Then: (2R,3S)-3-Isopropylmalate <=> 2-Isopropylmaleate + H2O (R04001, EC 4.2.1.33). Catalysed by 3-isopropylmalate/(R)-2-methylmalate dehydratase large subunit: leuC; 3-isopropylmalate/(R)-2-methylmalate dehydratase small subunit: leuD.
3. (2R,3S)-3-Isopropylmalate => 4-Methyl-2-oxopentanoate. (2R,3S)-3-Isopropylmalate + NAD+ <=> (2S)-2-Isopropyl-3-oxosuccinate + NADH + H+ (R04426, EC 1.1.1.85). Catalysed by 3-isopropylmalate dehydrogenase: L3078_00440, L3078_32140. Then: 4-Methyl-2-oxopentanoate + CO2 <=> (2S)-2-Isopropyl-3-oxosuccinate (R01652). Non-enzymatic.

C10-C20 isoprenoid biosynthesis, bacteria (module M00364, complete in this genome)
1. Dimethylallyl diphosphate + Isopentenyl diphosphate <=> Geranyl diphosphate. Dimethylallyl diphosphate + Isopentenyl diphosphate <=> Diphosphate + Geranyl diphosphate (R01658, EC 2.5.1.1). Catalysed by geranylgeranyl diphosphate synthase, type I: L3078_30745, L3078_39025, L3078_39295, L3078_42640, L3078_42670.
2. Geranyl diphosphate + Isopentenyl diphosphate <=> trans,trans-Farnesyl diphosphate. Geranyl diphosphate + Isopentenyl diphosphate <=> Diphosphate + trans,trans-Farnesyl diphosphate (R02003, EC 2.5.1.10). Catalysed by geranylgeranyl diphosphate synthase, type I: L3078_30745, L3078_39025, L3078_39295, L3078_42640, L3078_42670.
3. trans,trans-Farnesyl diphosphate + Isopentenyl diphosphate <=> Geranylgeranyl diphosphate. trans,trans-Farnesyl diphosphate + Isopentenyl diphosphate <=> Diphosphate + Geranylgeranyl diphosphate (R02061, EC 2.5.1.29). Catalysed by geranylgeranyl diphosphate synthase, type I: L3078_30745, L3078_39025, L3078_39295, L3078_42640, L3078_42670.

Lysine biosynthesis, DAP aminotransferase pathway, aspartate => lysine (module M00527, partly present)
1. L-Aspartate <=> 4-Phospho-L-aspartate. Reaction R00480 (L3078_25850), as in step 1 of module M00018.
2. 4-Phospho-L-aspartate <=> L-Aspartate 4-semialdehyde. Reaction R02291 (L3078_15940, L3078_25855), as in step 2 of module M00018.
3. L-Aspartate 4-semialdehyde <=> (2S,4S)-4-Hydroxy-2,3,4,5-tetrahydrodipicolinate. L-Aspartate 4-semialdehyde + Pyruvate <=> (2S,4S)-4-Hydroxy-2,3,4,5-tetrahydrodipicolinate + H2O (R10147, EC 4.3.3.7). Catalysed by 4-hydroxy-tetrahydrodipicolinate synthase: L3078_11005, dapA (L3078_11140), L3078_15165, dapA (L3078_33120).
4. (2S,4S)-4-Hydroxy-2,3,4,5-tetrahydrodipicolinate <=> 2,3,4,5-Tetrahydrodipicolinate. 2,3,4,5-Tetrahydrodipicolinate + NAD+ + H2O <=> (2S,4S)-4-Hydroxy-2,3,4,5-tetrahydrodipicolinate + NADH + H+ (R04198, EC 1.17.1.8). Catalysed by 4-hydroxy-tetrahydrodipicolinate reductase: dapB (L3078_33100). Alternatively: 2,3,4,5-Tetrahydrodipicolinate + NADP+ + H2O <=> (2S,4S)-4-Hydroxy-2,3,4,5-tetrahydrodipicolinate + NADPH + H+ (R04199, EC 1.17.1.8). Catalysed by 4-hydroxy-tetrahydrodipicolinate reductase: dapB.
5. 2,3,4,5-Tetrahydrodipicolinate <=> LL-2,6-Diaminoheptanedioate. Reaction R07613. No gene is listed for this step.
6. LL-2,6-Diaminoheptanedioate <=> meso-2,6-Diaminoheptanedioate (R02735, EC 5.1.1.7). Catalysed by diaminopimelate epimerase: dapF (L3078_33390).
7. meso-2,6-Diaminoheptanedioate <=> L-Lysine. meso-2,6-Diaminoheptanedioate <=> L-Lysine + CO2 (R00451, EC 4.1.1.20). Catalysed by diaminopimelate decarboxylase: L3078_03050, L3078_18670, lysA (L3078_31155), L3078_36450.

Shikimate pathway, phosphoenolpyruvate + erythrose-4P => chorismate (module M00022, partly present)
1. Phosphoenolpyruvate + D-Erythrose 4-phosphate <=> 2-Dehydro-3-deoxy-D-arabino-heptonate 7-phosphate. Phosphoenolpyruvate + D-Erythrose 4-phosphate + H2O <=> 2-Dehydro-3-deoxy-D-arabino-heptonate 7-phosphate + Orthophosphate (R01826, EC 2.5.1.54). Catalysed by 3-deoxy-7-phosphoheptulonate synthase: L3078_12435, L3078_43245.
2. 2-Dehydro-3-deoxy-D-arabino-heptonate 7-phosphate <=> 3-Dehydroquinate. 2-Dehydro-3-deoxy-D-arabino-heptonate 7-phosphate <=> 3-Dehydroquinate + Orthophosphate (R03083, EC 4.2.3.4). Catalysed by 3-dehydroquinate synthase: aroB (L3078_08485).
3. 3-Dehydroquinate <=> 3-Dehydroshikimate. 3-Dehydroquinate <=> 3-Dehydroshikimate + H2O (R03084, EC 4.2.1.10). Catalysed by 3-dehydroquinate dehydratase II: L3078_00370, L3078_00375, aroQ (L3078_11505).
4. 3-Dehydroshikimate <=> Shikimate. Reaction R02413. No gene is listed for this step.
5. Shikimate <=> Shikimate 3-phosphate. ATP + Shikimate <=> ADP + Shikimate 3-phosphate (R02412, EC 2.7.1.71). Catalysed by shikimate kinase: L3078_08490, L3078_43270.
6. Shikimate 3-phosphate <=> 5-O-(1-Carboxyvinyl)-3-phosphoshikimate. Phosphoenolpyruvate + Shikimate 3-phosphate <=> Orthophosphate + 5-O-(1-Carboxyvinyl)-3-phosphoshikimate (R03460, EC 2.5.1.19). Catalysed by 3-phosphoshikimate 1-carboxyvinyltransferase: aroA (L3078_16630), aroA (L3078_30545), aroA (L3078_43260).
7. 5-O-(1-Carboxyvinyl)-3-phosphoshikimate <=> Chorismate. 5-O-(1-Carboxyvinyl)-3-phosphoshikimate <=> Chorismate + Orthophosphate (R01714, EC 4.2.3.5). Catalysed by chorismate synthase: aroC (L3078_08495), aroC (L3078_43265).

Tryptophan biosynthesis, chorismate => tryptophan (module M00023, partly present)
1. Chorismate <=> Anthranilate. Chorismate + Ammonia <=> Anthranilate + Pyruvate + H2O (R00985, EC 4.1.3.27). Catalysed by anthranilate synthase component I: L3078_12050. Alternatively: Chorismate + L-Glutamine <=> Anthranilate + Pyruvate + L-Glutamate (R00986, EC 4.1.3.27). Catalysed by anthranilate synthase component I: L3078_12050.
2. Anthranilate <=> N-(5-Phospho-D-ribosyl)anthranilate. N-(5-Phospho-D-ribosyl)anthranilate + Diphosphate <=> Anthranilate + 5-Phospho-alpha-D-ribose 1-diphosphate (R01073, EC 2.4.2.18). Catalysed by anthranilate phosphoribosyltransferase: trpD (L3078_12605).
3. N-(5-Phospho-D-ribosyl)anthranilate <=> 1-(2-Carboxyphenylamino)-1-deoxy-D-ribulose 5-phosphate (R03509, EC 5.3.1.24). Catalysed by phosphoribosylanthranilate isomerase: L3078_05575; phosphoribosyl isomerase A: priA.
4. 1-(2-Carboxyphenylamino)-1-deoxy-D-ribulose 5-phosphate <=> Indoleglycerol phosphate. 1-(2-Carboxyphenylamino)-1-deoxy-D-ribulose 5-phosphate <=> Indoleglycerol phosphate + CO2 + H2O (R03508, EC 4.1.1.48). Catalysed by indole-3-glycerol phosphate synthase: trpC (L3078_12030).
5. Indoleglycerol phosphate <=> L-Tryptophan. L-Serine + Indoleglycerol phosphate <=> L-Tryptophan + D-Glyceraldehyde 3-phosphate + H2O (R02722, EC 4.2.1.20). Catalysed by tryptophan synthase alpha chain: trpA (L3078_12020); tryptophan synthase beta chain: trpB (L3078_12025).

Riboflavin biosynthesis, plants and bacteria, GTP => riboflavin/FMN/FAD (module M00125, partly present)
1. GTP <=> 2,5-Diamino-6-(5-phospho-D-ribosylamino)pyrimidin-4(3H)-one. GTP + 4 H2O <=> Formate + 2,5-Diamino-6-(5-phospho-D-ribosylamino)pyrimidin-4(3H)-one + 2 Orthophosphate (R00425, EC 3.5.4.25). Catalysed by GTP cyclohydrolase II: L3078_21700; 3,4-dihydroxy 2-butanone 4-phosphate synthase / GTP cyclohydrolase II: L3078_08260, ribA (L3078_38365).
2. 2,5-Diamino-6-(5-phospho-D-ribosylamino)pyrimidin-4(3H)-one <=> 5-Amino-6-(5'-phosphoribosylamino)uracil. Reaction R03459. No gene is listed for this step.
3. 5-Amino-6-(5'-phosphoribosylamino)uracil <=> 5-Amino-6-(5'-phospho-D-ribitylamino)uracil. Reaction R03458. No gene is listed for this step.
4. 5-Amino-6-(5'-phospho-D-ribitylamino)uracil <=> 5-Amino-6-(1-D-ribitylamino)uracil. Reaction R07280. No gene is listed for this step.
5. New starting compound: D-Ribulose 5-phosphate <=> L-3,4-Dihydroxybutan-2-one 4-phosphate. D-Ribulose 5-phosphate <=> L-3,4-Dihydroxybutan-2-one 4-phosphate + Formate (R07281, EC 4.1.99.12). Catalysed by 3,4-dihydroxy 2-butanone 4-phosphate synthase / GTP cyclohydrolase II: L3078_08260, ribA.
6. 5-Amino-6-(1-D-ribitylamino)uracil + L-3,4-Dihydroxybutan-2-one 4-phosphate <=> 6,7-Dimethyl-8-(D-ribityl)lumazine. 5-Amino-6-(1-D-ribitylamino)uracil + L-3,4-Dihydroxybutan-2-one 4-phosphate <=> 6,7-Dimethyl-8-(D-ribityl)lumazine + 2 H2O + Orthophosphate (R04457, EC 2.5.1.78). Catalysed by 6,7-dimethyl-8-ribityllumazine synthase: ribH (L3078_08255).
7. 6,7-Dimethyl-8-(D-ribityl)lumazine <=> Riboflavin. 2 6,7-Dimethyl-8-(D-ribityl)lumazine <=> Riboflavin + 5-Amino-6-(1-D-ribitylamino)uracil (R00066, EC 2.5.1.9). Catalysed by riboflavin synthase: L3078_08270.
8. Riboflavin <=> FMN. ATP + Riboflavin <=> ADP + FMN (R00549, EC 2.7.1.26). Catalysed by riboflavin kinase / FMN adenylyltransferase: L3078_32980.
9. FMN <=> FAD. ATP + FMN <=> Diphosphate + FAD (R00161, EC 2.7.7.2). Catalysed by riboflavin kinase / FMN adenylyltransferase: L3078_32980.

Glyoxylate cycle (module M00012, partly present)
1. Acetyl-CoA + Oxaloacetate <=> Citrate. Citrate + CoA <=> Acetyl-CoA + H2O + Oxaloacetate (R00351, EC 2.3.3.1). Catalysed by citrate synthase: L3078_16395, L3078_20100.
2. Citrate <=> cis-Aconitate. Citrate <=> cis-Aconitate + H2O (R01325, EC 4.2.1.3). Catalysed by aconitate hydratase: acnA (L3078_35035); aconitate hydratase A / 2-methylisocitrate dehydratase: acnA (L3078_35035), acnA (L3078_04775).
3. cis-Aconitate <=> Isocitrate. Isocitrate <=> cis-Aconitate + H2O (R01900, EC 4.2.1.3). Catalysed by aconitate hydratase: acnA; aconitate hydratase A / 2-methylisocitrate dehydratase: acnA.
4. Isocitrate <=> Glyoxylate. Reaction R00479. No gene is listed for this step.
5. Acetyl-CoA + Glyoxylate <=> (S)-Malate. (S)-Malate + CoA <=> Acetyl-CoA + H2O + Glyoxylate (R00472, EC 2.3.3.9). Catalysed by malate synthase: aceB (L3078_37130).
6. (S)-Malate <=> Oxaloacetate. (S)-Malate + NAD+ <=> Oxaloacetate + NADH + H+ (R00342, EC 1.1.1.37). Catalysed by malate dehydrogenase: L3078_28800.

Trehalose biosynthesis, D-glucose-1P => trehalose (module M00565, partly present)
1. D-Glucose 1-phosphate <=> ADP-glucose. ATP + D-Glucose 1-phosphate <=> Diphosphate + ADP-glucose (R00948, EC 2.7.7.27). Catalysed by glucose-1-phosphate adenylyltransferase: glgC (L3078_39645).
2. ADP-glucose <=> Amylose. Reaction R02421. No gene is listed for this step.
3. Amylose <=> Starch (R02110, EC 2.4.1.18). Catalysed by 1,4-alpha-glucan branching enzyme: glgB (L3078_04580), glgB (L3078_31605).
4. Starch <=> Maltodextrin. Starch + n H2O <=> (n+1) Maltodextrin (R11261, EC 3.2.1.68). Catalysed by isoamylase: glgX (L3078_04550), glgX (L3078_31680), glgX (L3078_35640).
5. Maltodextrin <=> 1-alpha-D-[(1->4)-alpha-D-Glucosyl](n-1)-alpha-D-glucopyranoside (R01824, EC 5.4.99.15). Catalysed by (1->4)-alpha-D-glucan 1-alpha-D-glucosylmutase: treY (L3078_35635).
6. 1-alpha-D-[(1->4)-alpha-D-Glucosyl](n-1)-alpha-D-glucopyranoside <=> alpha,alpha-Trehalose. 1-alpha-D-[(1->4)-alpha-D-Glucosyl](n-1)-alpha-D-glucopyranoside + H2O <=> alpha,alpha-Trehalose + Maltodextrin (R11256, EC 3.2.1.141). Catalysed by maltooligosyltrehalose trehalohydrolase: treZ (L3078_35610).

Bacilysin biosynthesis, prephenate => bacilysin (module M00787, partly present)
1. Prephenate <=> 3-[(4R)-4-Hydroxycyclohexa-1,5-dien-1-yl]-2-oxopropanoate. Prephenate <=> 3-[(4R)-4-Hydroxycyclohexa-1,5-dien-1-yl]-2-oxopropanoate + CO2 (R10934, EC 4.1.1.100). Catalysed by prephenate decarboxylase: L3078_20880.
2. 3-[(4R)-4-Hydroxycyclohexa-1,5-dien-1-yl]-2-oxopropanoate <=> 3-[(1E,4R)-4-Hydroxycyclohex-2-en-1-ylidene]-2-oxopropanoate (R11065, EC 5.3.3.19). Catalysed by 3-[(4R)-4-hydroxycyclohexa-1,5-dien-1-yl]-2-oxopropanoate isomerase: L3078_20875.
3. 3-[(1E,4R)-4-Hydroxycyclohex-2-en-1-ylidene]-2-oxopropanoate => (3E)-3-[(1R,5R,6S)-5-Hydroxy-7-oxabicyclo[4.1.0]heptan-2-ylidene]-2-oxopropanoate. Reaction R11066. No gene is listed for this step.
4. (3E)-3-[(1R,5R,6S)-5-Hydroxy-7-oxabicyclo[4.1.0]heptan-2-ylidene]-2-oxopropanoate <=> 3-[(1R,2S,5R,6S)-5-Hydroxy-7-oxabicyclo[4.1.0]heptan-2-yl]-2-oxopropanoate. (3E)-3-[(1R,5R,6S)-5-Hydroxy-7-oxabicyclo[4.1.0]heptan-2-ylidene]-2-oxopropanoate + NADH + H+ <=> 3-[(1R,2S,5R,6S)-5-Hydroxy-7-oxabicyclo[4.1.0]heptan-2-yl]-2-oxopropanoate + NAD+ (R11067). Catalysed by bacilysin biosynthesis oxidoreductase BacG: L3078_20870.
5. 3-[(1R,2S,5R,6S)-5-Hydroxy-7-oxabicyclo[4.1.0]heptan-2-yl]-2-oxopropanoate <=> L-Dihydroanticapsin. Reaction R11068. No gene is listed for this step.
6. L-Dihydroanticapsin <=> L-Anticapsin. L-Dihydroanticapsin + NAD+ <=> L-Anticapsin + NADH + H+ (R10917, EC 1.1.1.385). Catalysed by dihydroanticapsin dehydrogenase: L3078_20865.
7. L-Anticapsin <=> Bacilysin. Reaction R11064. No gene is listed for this step.

Phenylalanine biosynthesis, chorismate => phenylpyruvate => phenylalanine (module M00024, partly present)
1. Chorismate <=> Prephenate (R01715, EC 5.4.99.5). Catalysed by chorismate mutase: L3078_11895; chorismate mutase: L3078_28590; chorismate mutase: aroH (L3078_10150), aroH (L3078_43250).
2. Prephenate <=> Phenylpyruvate. Prephenate <=> Phenylpyruvate + H2O + CO2 (R01373, EC 4.2.1.51). Catalysed by prephenate dehydratase: pheA (L3078_22600).
3. Phenylpyruvate <=> L-Phenylalanine. L-Phenylalanine + 2-Oxoglutarate <=> Phenylpyruvate + L-Glutamate (R00694, EC 2.6.1.1, 2.6.1.9). Catalysed by aspartate aminotransferase: L3078_27955; histidinol-phosphate aminotransferase: cobC, L3078_12095, hisC.
